Peptidoglycan biosynthesis in Draconibacterium orientale
Subsystem of KBase model GCF_000626635.1, a genome-scale metabolic model of Draconibacterium orientale. It holds 5 reactions and 3 genes.
The model file names no subsystems; reactions are grouped by the subsystem or pathway that their identifiers have in BiGG, VMH, KEGG or MetaCyc, so a group may be only a fragment of its pathway.

reaction | equation | compartment | EC | gene rule | PMID
Undecaprenyl-diphosphate phosphohydrolase | H2O + Bactoprenyl diphosphate => Phosphate + 2 H+ + Undecaprenylphosphate | cytosol | 3.6.1.27 | FH5T_RS04785 | -
UDPMurAc(oyl-L-Ala-D-gamma-Glu-L-Lys-D-Ala-D-Ala):undecaprenyl-phosphate phospho-N-acetylmuramoyl-pentapeptide-transferase | Undecaprenylphosphate + UDPMurAc(oyl-L-Ala-D-gamma-Glu-L-Lys-D-Ala-D-Ala) <=> UMP + MurAc(oyl-L-Ala-D-gamma-Glu-L-Lys-D-Ala-D-Ala)-diphospho- undecaprenol | cytosol | 2.7.8.13 | FH5T_RS11290 | -
UDP-N-acetylmuramoyl-L-alanyl-gamma-D-glutamyl-meso-2,6-diaminopimeloyl-D-alanyl-D-alanine:undecaprenyl-phosphate phospho-N-acetylmuramoyl-pentapeptide-transferase | Undecaprenylphosphate + UDP-N-acetylmuramoyl-L-alanyl-D-glutamyl-6-carboxy-L-lysyl-D-alanyl- D-alanine <=> UMP + Undecaprenyl-diphospho-N-acetylmuramoyl-L-alanyl-D-glutamyl-meso-2-6-diaminopimeloyl-D-alanyl-D-alanine | cytosol | 2.7.8.13 | FH5T_RS11290 | -
UDP-N-acetyl-D-glucosamine:undecaprenyl-diphospho-N-acetylmuramoyl-L-alanyl-gamma-D-glutamyl-meso-2,6-diaminopimeloyl-D-alanyl-D-alanine 4-beta-N-acetylglucosaminlytransferase | UDP-N-acetylglucosamine + Undecaprenyl-diphospho-N-acetylmuramoyl-L-alanyl-D-glutamyl-meso-2-6-diaminopimeloyl-D-alanyl-D-alanine <=> UDP + Undecaprenyl-diphospho-N-acetylmuramoyl--N-acetylglucosamine-L-ala-D-glu-meso-2-6-diaminopimeloyl-D-ala-D-ala | cytosol | 2.4.1.227 | FH5T_RS11305 | -
UDP-N-acetyl-D-glucosamine:N-acetyl-alpha-D-muramyl(oyl-L-Ala-gamma-D-Glu-L-Lys-D-Ala-D-Ala)-diphosphoundecaprenol 4-beta-N-acetylglucosaminlytransferase | UDP-N-acetylglucosamine + MurAc(oyl-L-Ala-D-gamma-Glu-L-Lys-D-Ala-D-Ala)-diphospho- undecaprenol <=> UDP + Undecaprenyl-diphospho-N-acetylmuramoyl-(N-acetylglucosamine)-L-alanyl-gamma-D-glutamyl-L-lysyl-D-alanyl-D-alanine | cytosol | 2.4.1.227 | FH5T_RS11305 | -